Published model iJR904: ATP-driven transport
Organism: Escherichia coli str. K-12 substr. MG1655
4 reactions and 13 genes.
The model file names no subsystems; reactions are grouped by the subsystem or pathway that their identifiers have in BiGG, VMH, KEGG or MetaCyc, so a group may be only a fragment of its pathway.

reaction | equation | compartment | EC | gene rule | PMID
ARGabc: L-arginine transport via ABC system | L-Arginine [extraorganism] + ATP [cytosol] + H2O [cytosol] => ADP [cytosol] + L-Arginine [cytosol] + H+ [cytosol] + Phosphate [cytosol] | several | 3.6.3.21 | (argT [b2310] and hisM [b2307] and hisQ [b2308] and hisP [b2306]) or (artJ [b0860] and artM [b0861] and artP [b0864] and artQ [b0862]) | -
ASNabc: L-asparagine transport via ABC system | L-Asparagine [extraorganism] + ATP [cytosol] + H2O [cytosol] => ADP [cytosol] + L-Asparagine [cytosol] + H+ [cytosol] + Phosphate [cytosol] | several | - | - | -
LYSabc: L-lysine transport via ABC system | ATP [cytosol] + H2O [cytosol] + L-Lysine [extraorganism] => ADP [cytosol] + H+ [cytosol] + L-Lysine [cytosol] + Phosphate [cytosol] | several | 3.6.3.21 | argT [b2310] and hisM [b2307] and hisQ [b2308] and hisP [b2306] | -
THRabc: L-threonine transport via ABC system | ATP [cytosol] + H2O [cytosol] + L-Threonine [extraorganism] => ADP [cytosol] + H+ [cytosol] + Phosphate [cytosol] + L-Threonine [cytosol] | several | - | livG [b3455] and livH [b3457] and livJ [b3460] and livF [b3454] and livM [b3456] | -

Genes: argT, hisM, hisQ, hisP, artJ, artM, artP, artQ, livG, livH, livJ, livF, livM